Histidine metabolism in Clostridium beijerinckii ATCC 35702
Subsystem of Clostridium_beijerinckii_ATCC_35702_SA-1_SEED_model (marcelo-nd/bacarena_DF), a genome-scale metabolic model of Clostridium beijerinckii ATCC 35702. It holds 14 reactions and 18 genes.
The model file names no subsystems; reactions are grouped by the subsystem or pathway that their identifiers have in BiGG, VMH, KEGG or MetaCyc, so a group may be only a fragment of its pathway.

1. 5-Amino-2-oxopentanoate:2-oxoglutarate aminotransferase (rxn02320_c0), EC 2.6.1.9
   2-Oxoglutarate + L-histidinol-phosphate <=> L-Glutamate + imidazole acetol-phosphate  (cytosol_0)
   Genes: unknown gene and (fig|864803.3.peg.1372 or fig|864803.3.peg.1893)

2. N-Formimino-L-glutamate formiminohydrolase (rxn01639_c0), EC 3.5.3.8
   L-Glutamate + Formamide => H2O + N-Formimino-L-glutamate  (cytosol_0)
   Genes: fig|864803.3.peg.1102

3. 5-Formiminotetrahydrofolate:L-glutamate N-formiminotransferase (rxn01641_c0), EC 2.1.2.5
   L-Glutamate + 5-Formiminotetrahydrofolate <=> Tetrahydrofolate + N-Formimino-L-glutamate  (cytosol_0)
   Genes: fig|864803.3.peg.1193

4. 1 5 phospho D ribosyl ATP diphosphate phospho alpha D ribosyl transferase (rxn00789_c0), EC 2.4.2.17
   ATP + PRPP => PPi + H+ + Phosphoribosyl-ATP  (cytosol_0)
   Genes: fig|864803.3.peg.1369 and unknown gene

5. Phosphoribosyl-ATP pyrophosphohydrolase (rxn02834_c0), EC 3.6.1.31
   H2O + Phosphoribosyl-ATP => PPi + 2 H+ + Phosphoribosyl-AMP  (cytosol_0)
   Genes: fig|864803.3.peg.1378 and fig|864803.3.peg.1377

6. 1-(5-phospho-D-ribosyl)-AMP 1,6-hydrolase (rxn02835_c0), EC 3.5.4.19
   H2O + Phosphoribosyl-AMP <=> phosphoribosylformiminoaicar-phosphate  (cytosol_0)
   Genes: fig|864803.3.peg.1378 and fig|864803.3.peg.1377

7. N 5 Phospho D ribosylformimino 5 amino 1 5 phospho D ribosyl 4 imidazolecarboxamide ketol isomerase (rxn03175_c0), EC 5.3.1.16
   H+ + phosphoribosylformiminoaicar-phosphate <=> phosphoribulosylformimino-AICAR-phosphate  (cytosol_0)
   Genes: fig|864803.3.peg.1375

8. Imidazole-glycerol-3-phosphate synthase (rxn03135_c0), EC 2.4.2.-, 4.1.3.-, 4.3.2.10
   L-Glutamine + phosphoribulosylformimino-AICAR-phosphate => L-Glutamate + 2 H+ + D-erythro-imidazol-glycerol-phosphate + AICAR  (cytosol_0)
   Genes: (fig|864803.3.peg.1374 and unknown gene) or fig|864803.3.peg.2168

9. D-erythro-1-(Imidazol-4-yl)glycerol 3-phosphate hydro-lyase (rxn02473_c0), EC 4.2.1.19
   D-erythro-imidazol-glycerol-phosphate => H2O + imidazole acetol-phosphate  (cytosol_0)
   Genes: fig|864803.3.peg.1373 or fig|864803.3.peg.658

10. L-Histidinol-phosphate phosphohydrolase (rxn02160_c0), EC 3.1.3.15
   H2O + L-histidinol-phosphate => Phosphate + L-Histidinol  (cytosol_0)
   Genes: fig|864803.3.peg.2197

11. L-Histidinol:NAD+ oxidoreductase (rxn02159_c0), EC 1.1.1.23
   NAD + L-Histidinol <=> NADH + H+ + L-Histidinal  (cytosol_0)
   Genes: fig|864803.3.peg.1371 or fig|864803.3.peg.1371

12. L-Histidinal:NAD+ oxidoreductase (rxn00863_c0), EC 1.1.1.23
   H2O + NAD + L-Histidinal => NADH + 2 H+ + L-Histidine  (cytosol_0)
   Genes: fig|864803.3.peg.1371 or fig|864803.3.peg.1371

13. N-Formyl-L-aspartate amidohydrolase (rxn00376_c0), EC 3.5.1.15, 3.5.1.8
   H2O + N-Formyl-L-aspartate <=> L-Aspartate + Formate  (cytosol_0)
   Genes: fig|864803.3.peg.2167

14. Imidazole acetaldehyde:NAD+ oxidoreductase (rxn02853_c0), EC 1.2.1.3
   H2O + NAD + Imidazole acetaldehyde => NADH + 2 H+ + 4-Imidazoleacetate  (cytosol_0)
   Genes: fig|864803.3.peg.5187 or fig|864803.3.peg.761 or fig|864803.3.peg.2036

Genes: fig|864803.3.peg.1372, fig|864803.3.peg.1893, fig|864803.3.peg.1369, fig|864803.3.peg.2197, fig|864803.3.peg.1371, fig|864803.3.peg.1378, fig|864803.3.peg.1377, fig|864803.3.peg.1375, fig|864803.3.peg.2167, fig|864803.3.peg.1374, fig|864803.3.peg.2168, fig|864803.3.peg.5187, fig|864803.3.peg.761, fig|864803.3.peg.2036, fig|864803.3.peg.1102, fig|864803.3.peg.1373, fig|864803.3.peg.658, fig|864803.3.peg.1193